One subsystem of iNX1344_original (zoey-rw/soil_microbe_GEMs), a genome-scale metabolic model of an organism or community that the file does not name: 15 reactions and 24 genes.

1. Rnxatu0135
   M00022 + M00314 -> M00093 + M00837  (cytosol)
   Genes: Atu3997

2. S-adenosyl-L-methionine:malonyl-[acyl-carrier protein] O-methyltransferase
   M01023 + M00019 -> M04321 + M00021  (cytosol)
   Genes: Atu3999 Closed in the default model.

3. malonyl-[acyl-carrier protein]-methyl-ester:malonyl-[acyl-carrier protein]  C-acyltransferase
   M04321 + M01023 -> M00011 + M06590 + M00226  (cytosol)
   Genes: Atu1097 or Atu1596 or Atu1597 or Atu4216 or Atu0150 Closed in the default model.

4. Rnxatu0140
   M00002 + M00011 + M00897 -> 3 M00079 + M00008 + M00009 + M01454  (cytosol)
   Genes: Atu3999 Closed in the default model.

5. EGMEACPR
   M00079 + M00005 + M04352 -> M00006 + M04353  (cytosol)
   Genes: Atu0149 or Atu0757 Closed in the default model.

6. OGMEACPR
   M00079 + M00005 + M06590 -> M00006 + M04351  (cytosol)
   Genes: Atu2770 or Atu1095 Closed in the default model.

7. 3-Oxo-glutaryl-[ACP] methyl ester dehydratase
   M04351 -> M00001 + M04352  (cytosol)
   Genes: Atu1383 or Atu1599 Closed in the default model.

8. Rnxatu0141
   M00079 + M00022 + M01379 -> M00837 + M00174  (cytosol)
   Genes: Atu3997

9. EPMEACPR
   M00079 + M00005 + M04355 -> M00006 + M04334  (cytosol)
   Genes: Atu0149 or Atu0757 Closed in the default model.

10. 3-Oxo-pimeloyl-[ACP] methyl ester reductase
   M00079 + M00005 + M06591 -> M00006 + M04354  (cytosol)
   Genes: Atu0990 or Atu1095 or Atu3531 or Atu3813 or Atu4595 or Atu4877 or Atu5122 or Atu5250 Closed in the default model.

11. 3-Oxo-pimeloyl-[ACP] methyl ester dehydratase
   M04354 -> M00001 + M04355  (cytosol)
   Genes: Atu1383 or Atu1599 Closed in the default model.

12. Rnxatu0142
   M00019 + M01454 + M00086 -> M00079 + M00119 + M00072 + M02512  (cytosol)
   Genes: Atu3997 Closed in the default model.

13. Rnxatu0144
   M00004 + M00099 -> M00003 + M00792  (cytosol)
   Genes: Atu2572

14. 8-amino-7-oxononanoate synthase
   M00042 + M04333 -> M00011 + M00226 + M00934  (cytosol)
   Genes: Atu3998 Closed in the default model.

15. Rnxatu0143
   M00019 + M00934 -> M00897 + M02330  (cytosol)
   Genes: Atu3407 or Atu4000 Closed in the default model.

Subsystem: Biotin metabolism